Pathway: Streptomycin biosynthesis - Mycobacterium tuberculosis variant bovis AF2122/97
KEGG pathway mbo00521
Organism: Mycobacterium tuberculosis variant bovis AF2122/97 (Prokaryotes > Bacteria > Actinomycetota > Mycobacterium)
Projected from a reference pathway through KEGG orthologs, so not all of it need apply to this organism.
Class: Metabolism > Biosynthesis of other secondary metabolites

Streptomycin is an aminocyclitol-aminoglycoside antibiotic produced by Streptomyces griseus. Streptomycin consists of aminocyclitol (streptidine), 6-deoxyhexose (streptose), and N-methyl-L-glucosamine moieties, which are formed by independent biosynthetic pathways. All of the moieties are derived from D-glucose. The streptidine moiety is synthesized via myo-inositol, which is then oxidized at C-1 and transaminated to give scyllo-inosamine. After phosphorylation, the compound is transamidinated by arginine. The same procedure is repeated at the C-3 position. The streptose moiety is made from D-glucose via a dTDP-glucose pathway. The exact biosynthetic route for the N-methyl-L-glucosamine moiety is unknown, though the biosynthetic gene cluster have been proposed.

## dTDP-L-Rha biosynthesis, Glc-1P => dTDP-L-Rha (module M00793, complete in this genome)
1. D-Glucose 1-phosphate => dTDP-glucose. dTTP + D-Glucose 1-phosphate <=> Diphosphate + dTDP-glucose (R02328, EC 2.7.7.24). Catalysed by glucose-1-phosphate thymidylyltransferase: rmlA (BQ2027_MB0341).
2. dTDP-glucose => dTDP-4-oxo-6-deoxy-D-glucose. dTDP-glucose <=> dTDP-4-oxo-6-deoxy-D-glucose + H2O (R06513, EC 4.2.1.46). Catalysed by dTDP-glucose 4,6-dehydratase: rfbB (BQ2027_MB3813), rmlB1 (BQ2027_MB3493).
3. dTDP-4-oxo-6-deoxy-D-glucose <=> dTDP-4-dehydro-beta-L-rhamnose (R06514, EC 5.1.3.13). Catalysed by dTDP-4-dehydrorhamnose 3,5-epimerase: rmlC (BQ2027_MB3494).
4. dTDP-4-dehydro-beta-L-rhamnose => dTDP-L-rhamnose. dTDP-L-rhamnose + NADP+ <=> dTDP-4-dehydro-beta-L-rhamnose + NADPH + H+ (R02777, EC 1.1.1.133). Catalysed by dTDP-4-dehydrorhamnose reductase: rmlD (BQ2027_MB3294C).

## Further reactions
  D-Glucose 1-phosphate <=> D-Glucose 6-phosphate (R08639, EC 5.4.2.2). Catalysed by phosphoglucomutase: pgmA (BQ2027_MB3095C).
  D-Glucose 6-phosphate <=> 1D-myo-Inositol 3-phosphate (R07324, EC 5.5.1.4). Catalysed by myo-inositol-1-phosphate synthase: ino1 (BQ2027_MB0047C).
  1D-myo-Inositol 3-phosphate => myo-Inositol. 1D-myo-Inositol 3-phosphate + H2O <=> myo-Inositol + Orthophosphate (R01187, EC 3.1.3.25). Catalysed by myo-inositol-1(or 4)-monophosphatase: impA (BQ2027_MB1630), suhB (BQ2027_MB2720C).
  D-Glucose => D-Glucose 6-phosphate. ATP + D-Glucose <=> ADP + D-Glucose 6-phosphate (R00299, EC 2.7.1.2). Catalysed by glucokinase: BQ2027_MB0669.

## Compounds on the reference map, across all species
D-Glucose; D-Glucose 6-phosphate; D-Glucose 1-phosphate; myo-Inositol; Streptomycin; dTDP-4-dehydro-beta-L-rhamnose; 2,4,6/3,5-Pentahydroxycyclohexanone; dTDP-glucose; Streptidine 6-phosphate; Streptomycin 6-phosphate; 1-Amino-1-deoxy-scyllo-inositol; Dihydrostreptomycin 6-phosphate; 1-Amino-1-deoxy-scyllo-inositol 4-phosphate; 1-Guanidino-1-deoxy-scyllo-inositol 4-phosphate; 1D-1-Guanidino-3-amino-1,3-dideoxy-scyllo-inositol; dTDP-L-rhamnose; dTDP-L-dihydrostreptose; 1D-myo-Inositol 3-phosphate; 1-Guanidino-1-deoxy-scyllo-inositol; 1D-1-Guanidino-1-deoxy-3-dehydro-scyllo-inositol; O-(1->4)-alpha-L-Dihydrostreptosyl-streptidine 6-phosphate; NDP-N-methyl-L-glucosamine; N1-Amidinostreptamine 6-phosphate; dTDP-4-oxo-6-deoxy-D-glucose

## Modules complete in this genome
  dTDP-L-Rha biosynthesis, Glc-1P => dTDP-L-Rha (M00793)

## Related pathways
  Polyketide sugar unit biosynthesis
